One subsystem of 1496.6005.PATRIC.KEGGprot.bhi (csbl/cdifficile_diet_interactions), a genome-scale metabolic model of an organism or community that the file does not name: 6 reactions and 1 gene.
The model file names no subsystems; reactions are grouped by the subsystem or pathway that their identifiers have in BiGG, VMH, KEGG or MetaCyc, so a group may be only a fragment of its pathway.
The model names genes by KEGG entries, such as cdf:CD630_09900. These are probably homologs, not this organism's own genes.

reaction | equation | compartment | EC | gene rule | PMID
2-(2'-methylthio)ethylmalate hydroxymutase | 2-(2'-Methylthio)ethylmalate ⇌ 3-(2'-Methylthio)ethylmalate | cytosol | 5.4.4.- | cdf:CD630_09900 | -
2-(3'-methylthio)heptylmalate hydroxymutase | 2-(7'-Methylthio)heptylmalate ⇌ 3-(7'-Methylthio)heptylmalate | cytosol | 5.4.4.- | cdf:CD630_09900 | -
2-(3'-methylthio)butylmalate hydroxymutase | 2-(4'-Methylthio)butylmalate ⇌ 3-(4'-Methylthio)butylmalate | cytosol | 5.4.4.- | cdf:CD630_09900 | -
2-(3'-methylthio)pentylmalate hydroxymutase | 2-(5'-Methylthio)pentylmalate ⇌ 3-(5'-Methylthio)pentylmalate | cytosol | 5.4.4.- | cdf:CD630_09900 | -
2-(3'-methylthio)hexylmalate hydroxymutase | 2-(6'-Methylthio)hexylmalate ⇌ 3-(6'-Methylthio)hexylmalate | cytosol | 5.4.4.- | cdf:CD630_09900 | -
2-(3'-methylthio)propylmalate hydroxymutase | 2-(3'-Methylthio)propylmalate ⇌ 3-(3'-Methylthio)propylmalate | cytosol | 5.4.4.- | cdf:CD630_09900 | -

Subsystem: Glucosinolate biosynthesis